Cardiolipin Biosynthesis CL(18:0/18:3(6Z,9Z,12Z)/20:4(5Z,8Z,11Z,14Z)/20:4(5Z,8Z,11Z,14Z)) (SMP0084652, PW085670)

Organism: Caenorhabditis elegans
Category: Metabolite Pathway / Metabolic

Description:
Cardiolipin (CL) is an important component of the inner mitochondrial membrane where it constitutes about 20% of the total lipid composition. It is essential for the optimal function of numerous enzymes that are involved in mitochondrial energy metabolism (Wikipedia). Cardiolipin biosynthesis occurs mainly in the mitochondria, but there also exists an alternative synthesis route for CDP-diacylglycerol that takes place in the endoplasmic reticulum. This second route may supplement this pathway. All membrane-localized enzymes are coloured dark green in the image. First, dihydroxyacetone phosphate (or glycerone phosphate) from glycolysis is used by the cytosolic enzyme glycerol-3-phosphate dehydrogenase [NAD(+)] to synthesize sn-glycerol 3-phosphate. Second, the mitochondrial outer membrane enzyme glycerol-3-phosphate acyltransferase esterifies an acyl-group to the sn-1 position of sn-glycerol 3-phosphate to form 1-acyl-sn-glycerol 3-phosphate (lysophosphatidic acid or LPA). Third, the enzyme 1-acyl-sn-glycerol-3-phosphate acyltransferase converts LPA into phosphatidic acid (PA or 1,2-diacyl-sn-glycerol 3-phosphate) by esterifying an acyl-group to the sn-2 position of the glycerol backbone. PA is then transferred to the inner mitochondrial membrane to continue cardiolipin synthesis. Fourth, magnesium-dependent phosphatidate cytidylyltransferase catalyzes the conversion of PA into CDP-diacylglycerol. Fifth, CDP-diacylglycerol--glycerol-3-phosphate 3-phosphatidyltransferase synthesizes phosphatidylglycerophosphate (PGP). Sixth, phosphatidylglycerophosphatase and protein-tyrosine phosphatase dephosphorylates PGP to form phosphatidylglycerol (PG). Last, cardiolipin synthase catalyzes the synthesis of cardiolipin by transferring a phosphatidyl group from a second CDP-diacylglycerol to PG.

Reactions:
1. NADH + Dihydroxyacetone phosphate + Hydrogen Ion => NAD + Glycerol 3-phosphate; catalyst: Glycerol-3-phosphate dehydrogenase [NAD(+)], cytoplasmic (gpdh-2)
2. Stearoyl-CoA + Glycerol 3-phosphate => Coenzyme A + LPA(18:0/0:0); catalyst: Probable glycerol-3-phosphate acyltransferase, mitochondrial (acl-6)
3. LPA(18:0/0:0) + gamma-Linolenoyl-CoA => Coenzyme A + PA(18:0/18:3(6Z,9Z,12Z)); catalyst: Putative 1-acyl-sn-glycerol-3-phosphate acyltransferase acl-1 (acl-1)
4. Transport: PA(18:0/18:3(6Z,9Z,12Z)) [Mitochondrial Outer Membrane] => PA(18:0/18:3(6Z,9Z,12Z)) [Mitochondrial Inner Membrane]
5. PA(18:0/18:3(6Z,9Z,12Z)) + Cytidine triphosphate => CDP-DG(18:0/18:3(6Z,9Z,12Z)) + Pyrophosphate; catalyst: Phosphatidate cytidylyltransferase (cdgs-1); EC 2.7.7.41
6. CDP-DG(18:0/18:3(6Z,9Z,12Z)) + Glycerol 3-phosphate => Cytidine monophosphate + PGP(18:0/18:3(6Z,9Z,12Z)); catalyst: CDP-diacylglycerol--glycerol-3-phosphate 3-phosphatidyltransferase (pgs-1); EC 2.7.8.5
7. Water + PGP(18:0/18:3(6Z,9Z,12Z)) => Phosphate + PG(18:0/18:3(6Z,9Z,12Z)); catalyst: Uncharacterized protein (F13D11.3)
8. CDP-DG(20:4(5Z,8Z,11Z,14Z)/20:4(5Z,8Z,11Z,14Z)) + PG(18:0/18:3(6Z,9Z,12Z)) => Cytidine monophosphate + CL(18:0/18:3(6Z,9Z,12Z)/20:4(5Z,8Z,11Z,14Z)/20:4(5Z,8Z,11Z,14Z)); catalyst: Probable cardiolipin synthase (CMP-forming) (crls-1)

Linked pathways:
Glycolysis via Dihydroxyacetone phosphate

Proteins:
Probable glycerol-3-phosphate dehydrogenase 2 (gpdh-2, P34517); Probable cardiolipin synthase (CMP-forming) (crls-1, O01916); Uncharacterized protein (F13D11.3, Q19388); CDP-diacylglycerol--glycerol-3-phosphate 3-phosphatidyltransferase (pgs-1, Q9BL79); Phosphatidate cytidylyltransferase (cdgs-1, P53439); Putative 1-acyl-sn-glycerol-3-phosphate acyltransferase acl-1 (acl-1, Q93841); Probable glycerol-3-phosphate acyltransferase, mitochondrial (acl-6, Q22949)

Metabolites:
CDP-DG(18:0/18:3(6Z,9Z,12Z)); CDP-DG(20:4(5Z,8Z,11Z,14Z)/20:4(5Z,8Z,11Z,14Z)); CL(18:0/18:3(6Z,9Z,12Z)/20:4(5Z,8Z,11Z,14Z)/20:4(5Z,8Z,11Z,14Z)); Coenzyme A; Cytidine monophosphate; Cytidine triphosphate; Dihydroxyacetone phosphate; Glycerol 3-phosphate; Hydrogen Ion; LPA(18:0/0:0); NAD; NADH; PA(18:0/18:3(6Z,9Z,12Z)); PG(18:0/18:3(6Z,9Z,12Z)); PGP(18:0/18:3(6Z,9Z,12Z)); Phosphate; Pyrophosphate; Stearoyl-CoA; Water; gamma-Linolenoyl-CoA

References:
PMID 22409430, PMID 28978773, PMID 26121959, PMID 7906398, PMID 9851916, PMID 24449268